A KEGG organism pathway
Organism: Salmonella enterica subsp. enterica serovar Typhimurium 138736 (Prokaryotes > Bacteria > Enterobacteria > Salmonella)
Projected from a reference pathway through KEGG orthologs, so not all of it need apply to this organism.

Reactions:
  sn-Glycerol 3-phosphate => 1-Acyl-sn-glycerol 3-phosphate. sn-Glycerol 3-phosphate + Acyl-CoA <=> 1-Acyl-sn-glycerol 3-phosphate + CoA (R00851, EC 2.3.1.15). Catalysed by glycerol-3-phosphate O-acyltransferase: CY43_22115.
  1-Acyl-sn-glycerol 3-phosphate => Phosphatidate. Phosphatidate + CoA <=> 1-Acyl-sn-glycerol 3-phosphate + Acyl-CoA (R02241, EC 2.3.1.51). Catalysed by 1-acyl-sn-glycerol-3-phosphate acyltransferase: CY43_16540.
  Glycerol => sn-Glycerol 3-phosphate. ATP + Glycerol <=> ADP + sn-Glycerol 3-phosphate (R00847, EC 2.7.1.30). Catalysed by glycerol kinase: glpK (CY43_21365).
  Acyl phosphate + sn-Glycerol 3-phosphate => 1-Acyl-sn-glycerol 3-phosphate. Acyl phosphate + sn-Glycerol 3-phosphate <=> 1-Acyl-sn-glycerol 3-phosphate + Orthophosphate (R12241, EC 2.3.1.275). Catalysed by acyl phosphate:glycerol-3-phosphate acyltransferase: CY43_16715.
  1,2-Diacyl-sn-glycerol => Phosphatidate. ATP + 1,2-Diacyl-sn-glycerol <=> ADP + Phosphatidate (R02240, EC 2.7.1.107). Catalysed by diacylglycerol kinase (ATP): CY43_22120.
  Digalactosyl-diacylglycerol => 1,2-Diacyl-3-beta-D-galactosyl-sn-glycerol. Digalactosyl-diacylglycerol + H2O <=> 1,2-Diacyl-3-beta-D-galactosyl-sn-glycerol + D-Galactose (R04470, EC 3.2.1.22). Catalysed by alpha-galactosidase: CY43_22435.
  Glycerol <=> Glycerone. Glycerol + NAD+ <=> Glycerone + NADH + H+ (R01034, EC 1.1.1.6). Catalysed by glycerol dehydrogenase: gldA (CY43_18335), gldA (CY43_21480).
  D-Glycerate => 2-Phospho-D-glycerate. D-Glycerate + ATP <=> 2-Phospho-D-glycerate + ADP (R08572, EC 2.7.1.165). Catalysed by glycerate 2-kinase: CY43_15440, CY43_16915.
  Acyl-[acyl-carrier protein] => Acyl phosphate. Acyl-[acyl-carrier protein] + Orthophosphate <=> Acyl phosphate + Acyl-carrier protein (R12240, EC 2.3.1.274). Catalysed by phosphate acyltransferase: CY43_06075.

This pathway is Glycerolipid metabolism - Salmonella enterica subsp. enterica serovar Typhimurium 138736.
KEGG pathway seni00561
Class: Metabolism > Lipid metabolism
